2021361.5 (emmamglass/bacterialvaginosis_interactions): Folate biosynthesis
Organism: Bifidobacteriaceae bacterium NR017
11 reactions and 8 genes.
The model file names no subsystems; reactions are grouped by the subsystem or pathway that their identifiers have in BiGG, VMH, KEGG or MetaCyc, so a group may be only a fragment of its pathway.
Identifiers like mtuh:I917_06110 are KEGG genes, often of other species, which seem to stand in for this genome's matching genes.

1. Molybdenum Cofactor Biosynthesis Protein 1, EC 4.1.99.18
   H2O + GTP -> 8-amino-2,12,12-trihydroxy-4,4a,5a,6,9,10,11,11a,12,12a-decahydro-[1,3,2]dioxaphosphinino[4',5':5,6]pyrano[3,2-g]pteridine 2-oxide + PPi + H+  (cytosol)
   Genes: mtuh:I917_06110

2. Dihydroneopterin Aldolase, EC 4.1.2.25
   Dihydroneopterin <-> Glycolaldehyde + 6-hydroxymethyl dihydropterin  (cytosol)
   Genes: gvg:HMPREF0421_20443 or xya:ET471_03330

3. 2-amino-4-hydroxy-6-hydroxymethyldihydropteridine diphosphokinase, EC 2.7.6.3
   6-hydroxymethyl dihydropterin + ATP <-> 2-Amino-4-hydroxy-6-hydroxymethyl-7-8-dihydropteridinediphosphate + AMP + 2 H+  (cytosol)
   Genes: gvg:HMPREF0421_20443 or gva:HMPREF0424_0664 or xya:ET471_03330

4. (2-amino-4-hydroxy-7,8-dihydropteridin-6-yl)methyl-diphosphate:4-aminobenzoate 2-amino-4-hydroxydihydropteridine-6-methenyltransferase, EC 2.5.1.15
   ABEE + 2-Amino-4-hydroxy-6-hydroxymethyl-7-8-dihydropteridinediphosphate -> PPi + Dihydropteroate  (cytosol)
   Genes: gva:HMPREF0424_0665

5. 7,8-dihydrofolate synthetase, EC 6.3.2.12, 6.3.2.17
   Dihydropteroate + ATP + L-Glutamate -> ADP + Phosphate + H+ + Dihydrofolate  (cytosol)
   Genes: gva:HMPREF0424_0464

6. 2-Amino-4-hydroxy-6-hydroxymethyl-7,8-dihydropteridine:4-, EC 2.5.1.15
   ABEE + 6-hydroxymethyl dihydropterin <-> H2O + Dihydropteroate  (cytosol)
   Genes: gva:HMPREF0424_0665

7. Gtp 8,9-Hydrolase, EC 3.5.4.16
   H2O + GTP -> Formamidopyrimidine nucleoside triphosphate + H+  (cytosol)
   Genes: fmo:C4N19_01830

8. Formamidopyrimidine Nucleoside Triphosphate Amidohydrolase, EC 3.5.4.16
   H2O + Formamidopyrimidine nucleoside triphosphate <-> 2,5-Diaminopyrimidine nucleoside triphosphate + Formate + H+  (cytosol)
   Genes: fmo:C4N19_01830

9. 2,5-Diaminopyrimidine Nucleoside Triphosphate Mutase, EC 3.5.4.16
   2,5-Diaminopyrimidine nucleoside triphosphate <-> 2,5-Diamino-6-(5'-triphosphoryl-3',4'-trihydroxy-2'-oxopentyl)- amino-4-oxopyrimidine  (cytosol)
   Genes: fmo:C4N19_01830

10. 2-Amino-4-Hydroxy-6-(Erythro-1,2,3-Trihydroxypropyl) Dihydropteridine Triphosphate Hydrolase, EC 3.5.4.16
   2,5-Diamino-6-(5'-triphosphoryl-3',4'-trihydroxy-2'-oxopentyl)- amino-4-oxopyrimidine -> 7,8-Dihydroneopterin 3'-triphosphate + H2O  (cytosol)
   Genes: fmo:C4N19_01830

11. Aminodeoxychorismate Synthase, EC 2.6.1.85
   L-Glutamine + Chorismate <-> ADC + L-Glutamate  (cytosol)
   Genes: rha:RHA1_ro06665